One subsystem of Path2Models BMID000000141678, a genome-scale metabolic model of Rhodopseudomonas palustris (strain DX-1): 9 reactions and 13 genes.
The model assigns no subsystems; reactions are grouped by the KEGG pathway of their KEGG reaction, so a group may be only a fragment of its pathway. Arrows are two-way because the pipeline did not curate directions.

reaction | equation | compartment | EC | gene rule | PMID
Hydrogen selenide:NADP+ oxidoreductase | 2 H(+) + 3 H2O + 3 NADP(+) + hydrogen selenide <=> 5 H(+) + selenous acid + 3 NADPH | intracellular | 1.8.1.2, 1.8.1.9 | Rpdx1_1398 or Rpdx1_4337 | -
L-selenocysteine selenide-lyase (L-alanine-forming) | H(+) + L-alanine zwitterion + an oxidized electron acceptor + hydrogen selenide <=> AH2 + L-selenocysteine zwitterion | intracellular | 4.4.1.16 | Rpdx1_3045 or Rpdx1_4087 | -
ATP:selenate adenylyltransferase | 2 H(+) + selenic acid + ATP <=> 2 H(+) + diphosphate(3-) + adenosine 5'-phosphoselenate | intracellular | 2.7.7.4 | Rpdx1_0802 or Rpdx1_0803 | -
Selenomethionine:tRNAMet ligase (AMP-forming) | diphosphate(3-) + AMP + Sem-tRNA(Met) <=> L-selenomethionine + ATP + tRNA(Met) | intracellular | 6.1.1.10 | Rpdx1_2725 | -
Selenomethionine methanethiol-lyase (deaminating) | NH4(+) + 2-oxobutanoate + methylselenol <=> L-selenomethionine + H2O | intracellular | 4.4.1.1, 4.4.1.11 | Rpdx1_0208 | -
5-methyltetrahydropteroyltri-L-glutamate:L-selenohomocysteine Se-methyltransferase | 5 H(+) + L-selenomethionine + tetrahydropteroyltri-L-glutamate(4-) <=> 5 H(+) + selenohomocysteine + 5-methyltetrahydropteroyltri-L-glutamate(4-) | intracellular | 2.1.1.13, 2.1.1.14 | Rpdx1_1650 or Rpdx1_3339 or Rpdx1_4283 | -
Selenocystathionine L-homocysteine-lyase (deaminating) | 2 H(+) + NH4(+) + pyruvate + selenohomocysteine <=> 2 H(+) + L-selenocystathionine + H2O | intracellular | 4.4.1.8 | Rpdx1_2909 or MetaCyc_GHQR_2947_MONOMER | -
Se-methyl-L-selenocysteine methaneselenol-lyase (deaminating; pyruvate-forming) | H2O + Se-methyl-L-selenocysteine zwitterion <=> NH4(+) + pyruvate + methylselenol | intracellular | 4.4.1.16 | Rpdx1_3045 or Rpdx1_4087 | -
methaneselenol:NADP+ oxidoreductase | 2 H2O + 2 NADP(+) + methylselenol <=> 2 H(+) + Methylselenic acid + 2 NADPH | intracellular | 1.8.1.9 | Rpdx1_1398 or Rpdx1_4337 | -

Subsystem: Selenocompound metabolism